2-Oxocarboxylic acid metabolism - Brucella melitensis NI
KEGG pathway bmw01210
Organism: Brucella melitensis NI (Prokaryotes > Bacteria > Alphaproteobacteria > Brucella)
Derived from the reference map by orthology, which does not show that the pathway is active here.
Class: Pathway map

Valine/isoleucine biosynthesis, pyruvate => valine / 2-oxobutanoate => isoleucine (module M00019, complete in this genome):
(1) Pyruvate => (S)-2-Acetolactate. (S)-2-Acetolactate + CO2 <=> 2 Pyruvate (R00226, EC 2.2.1.6). Catalysed by acetolactate synthase I/II/III large subunit: BMNI_I1344, BMNI_II0886; acetolactate synthase I/III small subunit: BMNI_I1343.
(2) (S)-2-Acetolactate <=> 3-Hydroxy-3-methyl-2-oxobutanoic acid (R05071, EC 1.1.1.86). Catalysed by ketol-acid reductoisomerase: BMNI_I1335.
(3) 3-Hydroxy-3-methyl-2-oxobutanoic acid => (R)-2,3-Dihydroxy-3-methylbutanoate. (R)-2,3-Dihydroxy-3-methylbutanoate + NADP+ <=> 3-Hydroxy-3-methyl-2-oxobutanoic acid + NADPH + H+ (R04440, EC 1.1.1.86). Catalysed by ketol-acid reductoisomerase: BMNI_I1335.
* Alternative to steps 2-3: (S)-2-Acetolactate => (R)-2,3-Dihydroxy-3-methylbutanoate. (R)-2,3-Dihydroxy-3-methylbutanoate + NADP+ <=> (S)-2-Acetolactate + NADPH + H+ (R04439, EC 1.1.1.86). Catalysed by ketol-acid reductoisomerase: BMNI_I1335.
(4) (R)-2,3-Dihydroxy-3-methylbutanoate => 3-Methyl-2-oxobutanoic acid. (R)-2,3-Dihydroxy-3-methylbutanoate <=> 3-Methyl-2-oxobutanoic acid + H2O (R04441, EC 4.2.1.9). Catalysed by dihydroxy-acid dehydratase: BMNI_I0097.
(5) 3-Methyl-2-oxobutanoic acid <=> L-Valine. L-Valine + 2-Oxoglutarate <=> 3-Methyl-2-oxobutanoic acid + L-Glutamate (R01214, EC 2.6.1.42). Catalysed by branched-chain amino acid aminotransferase: BMNI_II0622.
(6) New starting compound: 2-Oxobutanoate => (S)-2-Aceto-2-hydroxybutanoate. Pyruvate + 2-Oxobutanoate <=> (S)-2-Aceto-2-hydroxybutanoate + CO2 (R08648, EC 2.2.1.6). Catalysed by acetolactate synthase I/II/III large subunit: BMNI_I1344, BMNI_II0886; acetolactate synthase I/III small subunit: BMNI_I1343.
(7) (S)-2-Aceto-2-hydroxybutanoate <=> (R)-3-Hydroxy-3-methyl-2-oxopentanoate (R05069, EC 1.1.1.86). Catalysed by ketol-acid reductoisomerase: BMNI_I1335.
(8) (R)-3-Hydroxy-3-methyl-2-oxopentanoate => (R)-2,3-Dihydroxy-3-methylpentanoate. (R)-2,3-Dihydroxy-3-methylpentanoate + NADP+ <=> (R)-3-Hydroxy-3-methyl-2-oxopentanoate + NADPH + H+ (R05068, EC 1.1.1.86). Catalysed by ketol-acid reductoisomerase: BMNI_I1335.
(9) (R)-2,3-Dihydroxy-3-methylpentanoate => (S)-3-Methyl-2-oxopentanoic acid. (R)-2,3-Dihydroxy-3-methylpentanoate <=> (S)-3-Methyl-2-oxopentanoic acid + H2O (R05070, EC 4.2.1.9). Catalysed by dihydroxy-acid dehydratase: BMNI_I0097.
(10) (S)-3-Methyl-2-oxopentanoic acid <=> L-Isoleucine. L-Isoleucine + 2-Oxoglutarate <=> (S)-3-Methyl-2-oxopentanoic acid + L-Glutamate (R02199, EC 2.6.1.42). Catalysed by branched-chain amino acid aminotransferase: BMNI_II0622.

Citrate cycle, first carbon oxidation, oxaloacetate => 2-oxoglutarate (module M00010, complete in this genome):
(1) Oxaloacetate + Acetyl-CoA => Citrate. Citrate + CoA <=> Acetyl-CoA + H2O + Oxaloacetate (R00351, EC 2.3.3.1). Catalysed by citrate synthase: BMNI_I1118.
(2) Citrate => Isocitrate. Citrate <=> cis-Aconitate + H2O (R01325, EC 4.2.1.3). Catalysed by aconitate hydratase: BMNI_I0091. Then: Isocitrate <=> cis-Aconitate + H2O (R01900, EC 4.2.1.3). Catalysed by aconitate hydratase: BMNI_I0091. Alternatively: Citrate <=> Isocitrate (R01324, EC 4.2.1.3). Catalysed by aconitate hydratase: BMNI_I0091.
(3) Isocitrate => 2-Oxoglutarate. Isocitrate + NADP+ <=> Oxalosuccinate + NADPH + H+ (R01899, EC 1.1.1.42). Catalysed by isocitrate dehydrogenase: BMNI_I1166. Then: Oxalosuccinate <=> 2-Oxoglutarate + CO2 (R00268, EC 1.1.1.42). Catalysed by isocitrate dehydrogenase: BMNI_I1166. Alternatively: Isocitrate + NADP+ <=> 2-Oxoglutarate + CO2 + NADPH + H+ (R00267, EC 1.1.1.42). Catalysed by isocitrate dehydrogenase: BMNI_I1166.

Ornithine biosynthesis, glutamate => ornithine (module M00028, complete in this genome):
(1) L-Glutamate => N-Acetyl-L-glutamate. Acetyl-CoA + L-Glutamate <=> CoA + N-Acetyl-L-glutamate (R00259, EC 2.3.1.1). Catalysed by glutamate N-acetyltransferase / amino-acid N-acetyltransferase: BMNI_I1845.
(2) N-Acetyl-L-glutamate => N-Acetyl-L-glutamate 5-phosphate. ATP + N-Acetyl-L-glutamate <=> ADP + N-Acetyl-L-glutamate 5-phosphate (R02649, EC 2.7.2.8). Catalysed by acetylglutamate kinase: BMNI_II0967.
(3) N-Acetyl-L-glutamate 5-phosphate => N-Acetyl-L-glutamate 5-semialdehyde. N-Acetyl-L-glutamate 5-semialdehyde + Orthophosphate + NADP+ <=> N-Acetyl-L-glutamate 5-phosphate + NADPH + H+ (R03443, EC 1.2.1.38). Catalysed by N-acetyl-gamma-glutamyl-phosphate reductase: BMNI_I0780.
(4) N-Acetyl-L-glutamate 5-semialdehyde => N-Acetylornithine. N-Acetylornithine + 2-Oxoglutarate <=> N-Acetyl-L-glutamate 5-semialdehyde + L-Glutamate (R02283, EC 2.6.1.11). Catalysed by acetylornithine/N-succinyldiaminopimelate aminotransferase: BMNI_I0327.
(5) N-Acetylornithine => L-Ornithine. N-Acetylornithine + L-Glutamate <=> L-Ornithine + N-Acetyl-L-glutamate (R02282, EC 2.3.1.35). Catalysed by glutamate N-acetyltransferase / amino-acid N-acetyltransferase: BMNI_I1845.

Leucine biosynthesis, 2-oxoisovalerate => 2-oxoisocaproate (module M00432, complete in this genome):
(1) 3-Methyl-2-oxobutanoic acid + Acetyl-CoA => alpha-Isopropylmalate. alpha-Isopropylmalate + CoA <=> Acetyl-CoA + 3-Methyl-2-oxobutanoic acid + H2O (R01213, EC 2.3.3.13). Catalysed by 2-isopropylmalate synthase: BMNI_I0676, BMNI_I1510.
(2) alpha-Isopropylmalate => (2R,3S)-3-Isopropylmalate. alpha-Isopropylmalate <=> 2-Isopropylmaleate + H2O (R03968, EC 4.2.1.33). Catalysed by 3-isopropylmalate/(R)-2-methylmalate dehydratase large subunit: BMNI_I1812; 3-isopropylmalate/(R)-2-methylmalate dehydratase small subunit: BMNI_II0821. Then: (2R,3S)-3-Isopropylmalate <=> 2-Isopropylmaleate + H2O (R04001, EC 4.2.1.33). Catalysed by 3-isopropylmalate/(R)-2-methylmalate dehydratase large subunit: BMNI_I1812; 3-isopropylmalate/(R)-2-methylmalate dehydratase small subunit: BMNI_II0821.
(3) (2R,3S)-3-Isopropylmalate => 4-Methyl-2-oxopentanoate. (2R,3S)-3-Isopropylmalate + NAD+ <=> (2S)-2-Isopropyl-3-oxosuccinate + NADH + H+ (R04426, EC 1.1.1.85). Catalysed by 3-isopropylmalate dehydrogenase: BMNI_II0829. Then: 4-Methyl-2-oxopentanoate + CO2 <=> (2S)-2-Isopropyl-3-oxosuccinate (R01652). Non-enzymatic.

Isoleucine biosynthesis, pyruvate => 2-oxobutanoate (module M00535, partly present):
(1) Pyruvate => (R)-2-Methylmalate. Reaction R07399. No gene is listed for this step.
(2) (R)-2-Methylmalate => 2-Methylmaleate. (R)-2-Methylmalate <=> 2-Methylmaleate + H2O (R03896, EC 4.2.1.35). Catalysed by 3-isopropylmalate/(R)-2-methylmalate dehydratase large subunit: BMNI_I1812; 3-isopropylmalate/(R)-2-methylmalate dehydratase small subunit: BMNI_II0821.
(3) 2-Methylmaleate => D-erythro-3-Methylmalate. 2-Methylmaleate + H2O <=> D-erythro-3-Methylmalate (R03898, EC 4.2.1.35). Catalysed by 3-isopropylmalate/(R)-2-methylmalate dehydratase large subunit: BMNI_I1812; 3-isopropylmalate/(R)-2-methylmalate dehydratase small subunit: BMNI_II0821.
(4) D-erythro-3-Methylmalate => 2-Oxobutanoate. 2-Oxobutanoate + CO2 + NADH + H+ <=> D-erythro-3-Methylmalate + NAD+ (R00994, EC 1.1.1.85). Catalysed by 3-isopropylmalate dehydrogenase: BMNI_II0829.

Further reactions:
* L-Aspartate => 4-Phospho-L-aspartate. ATP + L-Aspartate <=> ADP + 4-Phospho-L-aspartate (R00480, EC 2.7.2.4). Catalysed by aspartate kinase: BMNI_I1781.
* 4-Phospho-L-aspartate => L-Aspartate 4-semialdehyde. L-Aspartate 4-semialdehyde + Orthophosphate + NADP+ <=> 4-Phospho-L-aspartate + NADPH + H+ (R02291, EC 1.2.1.11). Catalysed by aspartate-semialdehyde dehydrogenase: BMNI_II0825.
* Links 2-Oxoglutarate + L-Phenylalanine and L-Glutamate + Phenylpyruvate. L-Phenylalanine + 2-Oxoglutarate <=> Phenylpyruvate + L-Glutamate (R00694, EC 2.6.1.1). Catalysed by aspartate aminotransferase: BMNI_I1443.
* Links 2-Oxoglutarate + L-Tyrosine and L-Glutamate + 3-(4-Hydroxyphenyl)pyruvate. L-Tyrosine + 2-Oxoglutarate <=> 3-(4-Hydroxyphenyl)pyruvate + L-Glutamate (R00734, EC 2.6.1.1). Catalysed by aspartate aminotransferase: BMNI_I1443.
* 2-Oxoglutarate => Succinyl-CoA. 2-Oxoglutarate + CoA + NAD+ <=> Succinyl-CoA + CO2 + NADH + H+ (R08549, EC 1.2.1.105). Catalysed by 2-oxoglutarate dehydrogenase E1 component: BMNI_I1830; dihydrolipoyl dehydrogenase: BMNI_I1097, BMNI_I1825, BMNI_II0492; 2-oxoglutarate dehydrogenase E2 component (dihydrolipoamide succinyltransferase): BMNI_I1829.
* 2-Oxoadipate => Glutaryl-CoA. 2-Oxoadipate + CoA + NAD+ <=> Glutaryl-CoA + CO2 + NADH + H+ (R01933, EC 1.2.1.-). Catalysed by dihydrolipoyl dehydrogenase: BMNI_I1097, BMNI_I1825, BMNI_II0492; 2-oxoglutarate dehydrogenase E2 component (dihydrolipoamide succinyltransferase): BMNI_I1829.
* Pyruvate => Acetyl-CoA. Pyruvate + CoA + NAD+ <=> Acetyl-CoA + CO2 + NADH + H+ (R00209, EC 1.2.1.104). Catalysed by pyruvate dehydrogenase E1 component subunit alpha: BMNI_I1100; pyruvate dehydrogenase E1 component subunit beta: BMNI_I1099; dihydrolipoyl dehydrogenase: BMNI_I1097, BMNI_I1825, BMNI_II0492; pyruvate dehydrogenase E2 component (dihydrolipoyllysine-residue acetyltransferase): BMNI_I1098, BMNI_II0035.
* 3-Methyl-2-oxobutanoic acid => 2-Methylpropanoyl-CoA. 3-Methyl-2-oxobutanoic acid + CoA + NAD+ <=> 2-Methylpropanoyl-CoA + CO2 + NADH + H+ (R01210, EC 1.2.1.25). Catalysed by 2-oxoisovalerate dehydrogenase E1 component subunit alpha: BMNI_II0489; 2-oxoisovalerate dehydrogenase E1 component subunit beta: BMNI_II0490; dihydrolipoyl dehydrogenase: BMNI_I1097, BMNI_I1825, BMNI_II0492; 2-oxoisovalerate dehydrogenase E2 component (dihydrolipoyl transacylase): BMNI_II0491; 2-oxoisovalerate dehydrogenase E1 component: BMNI_II0033, BMNI_II1026.
* 2-Oxobutanoate <=> (S)-2-Aminobutanoate. (S)-2-Aminobutanoate + 2-Oxoglutarate <=> 2-Oxobutanoate + L-Glutamate (R10991, EC 2.6.1.42). Catalysed by branched-chain amino acid aminotransferase: BMNI_II0622.
* (S)-3-Methyl-2-oxopentanoic acid => (S)-2-Methylbutanoyl-CoA. (S)-3-Methyl-2-oxopentanoic acid + CoA + NAD+ <=> (S)-2-Methylbutanoyl-CoA + CO2 + NADH + H+ (R03171, EC 1.2.1.25). Catalysed by 2-oxoisovalerate dehydrogenase E1 component subunit alpha: BMNI_II0489; 2-oxoisovalerate dehydrogenase E1 component subunit beta: BMNI_II0490; dihydrolipoyl dehydrogenase: BMNI_I1097, BMNI_I1825, BMNI_II0492; 2-oxoisovalerate dehydrogenase E2 component (dihydrolipoyl transacylase): BMNI_II0491; 2-oxoisovalerate dehydrogenase E1 component: BMNI_II0033, BMNI_II1026.
* Oxaloacetate <=> L-Aspartate. L-Aspartate + 2-Oxoglutarate <=> Oxaloacetate + L-Glutamate (R00355, EC 2.6.1.1). Catalysed by aspartate aminotransferase: BMNI_I1443.
* alpha-Isopropylmalate => (2R,3S)-3-Isopropylmalate. (2R,3S)-3-Isopropylmalate <=> alpha-Isopropylmalate (R10170, EC 4.2.1.33). Catalysed by 3-isopropylmalate/(R)-2-methylmalate dehydratase large subunit: BMNI_I1812; 3-isopropylmalate/(R)-2-methylmalate dehydratase small subunit: BMNI_II0821.
* (2R,3S)-3-Isopropylmalate => 4-Methyl-2-oxopentanoate. (2R,3S)-3-Isopropylmalate + NAD+ <=> 4-Methyl-2-oxopentanoate + CO2 + NADH + H+ (R10052, EC 1.1.1.85). Catalysed by 3-isopropylmalate dehydrogenase: BMNI_II0829.
* 4-Methyl-2-oxopentanoate <=> L-Leucine. L-Leucine + 2-Oxoglutarate <=> 4-Methyl-2-oxopentanoate + L-Glutamate (R01090, EC 2.6.1.42). Catalysed by branched-chain amino acid aminotransferase: BMNI_II0622.
* 4-Methyl-2-oxopentanoate => 3-Methylbutanoyl-CoA. 4-Methyl-2-oxopentanoate + CoA + NAD+ <=> 3-Methylbutanoyl-CoA + CO2 + NADH + H+ (R01651, EC 1.2.1.25). Catalysed by 2-oxoisovalerate dehydrogenase E1 component subunit alpha: BMNI_II0489; 2-oxoisovalerate dehydrogenase E1 component subunit beta: BMNI_II0490; dihydrolipoyl dehydrogenase: BMNI_I1097, BMNI_I1825, BMNI_II0492; 2-oxoisovalerate dehydrogenase E2 component (dihydrolipoyl transacylase): BMNI_II0491; 2-oxoisovalerate dehydrogenase E1 component: BMNI_II0033, BMNI_II1026.
* 2-(2'-Methylthio)ethylmalic acid <=> 3-(2'-Methylthio)ethylmalic acid (R08620, EC 4.2.1.170). Catalysed by 3-isopropylmalate/(R)-2-methylmalate dehydratase large subunit: BMNI_I1812.
* Links 2-Oxo-5-methylthiopentanoic acid and Homomethionine. 2-Oxo-5-methylthiopentanoic acid + L-Amino acid <=> Homomethionine + 2-Oxo acid (R08622, EC 2.6.1.-). Catalysed by branched-chain amino acid aminotransferase: BMNI_II0622.
* 2-(3'-Methylthio)propylmalic acid <=> 3-(3'-Methylthio)propylmalic acid (R08624, EC 4.2.1.170). Catalysed by 3-isopropylmalate/(R)-2-methylmalate dehydratase large subunit: BMNI_I1812.
* Links 2-Oxo-6-methylthiohexanoic acid and Dihomomethionine. 2-Oxo-6-methylthiohexanoic acid + L-Amino acid <=> Dihomomethionine + 2-Oxo acid (R08626, EC 2.6.1.-). Catalysed by branched-chain amino acid aminotransferase: BMNI_II0622.
* 2-(4'-Methylthio)butylmalic acid <=> 3-(4'-Methylthio)butylmalic acid (R08628, EC 4.2.1.170). Catalysed by 3-isopropylmalate/(R)-2-methylmalate dehydratase large subunit: BMNI_I1812.
* 2-(5'-Methylthio)pentylmalic acid <=> 3-(5'-Methylthio)pentylmalic acid (R08634, EC 4.2.1.170). Catalysed by 3-isopropylmalate/(R)-2-methylmalate dehydratase large subunit: BMNI_I1812.
* 2-(6'-Methylthio)hexylmalic acid <=> 3-(6'-Methylthio)hexylmalic acid (R08641, EC 4.2.1.170). Catalysed by 3-isopropylmalate/(R)-2-methylmalate dehydratase large subunit: BMNI_I1812.
* 2-(7'-Methylthio)heptylmalic acid <=> 3-(7'-Methylthio)heptylmalic acid (R08645, EC 4.2.1.170). Catalysed by 3-isopropylmalate/(R)-2-methylmalate dehydratase large subunit: BMNI_I1812.

Modules complete in this genome:
* Valine/isoleucine biosynthesis, pyruvate => valine / 2-oxobutanoate => isoleucine (M00019)
* Ornithine biosynthesis, glutamate => ornithine (M00028)
* Citrate cycle, first carbon oxidation, oxaloacetate => 2-oxoglutarate (M00010)
* Citrate cycle, second carbon oxidation, 2-oxoglutarate => oxaloacetate (M00011)
* Leucine biosynthesis, 2-oxoisovalerate => 2-oxoisocaproate (M00432)
* Pyruvate oxidation, pyruvate => acetyl-CoA (M00307)
